Glycine, serine and threonine metabolism - Salmonella enterica subsp. enterica serovar Paratyphi B
KEGG pathway spq00260
Organism: Salmonella enterica subsp. enterica serovar Paratyphi B (Prokaryotes > Bacteria > Enterobacteria > Salmonella)
Derived from the reference map by orthology, which does not show that the pathway is active here.
Class: Metabolism > Amino acid metabolism

Serine is derived from 3-phospho-D-glycerate, an intermediate of glycolysis, and glycine is derived from serine. Threonine is an essential amino acid, which animals cannot synthesize. In bacteria and plants, threonine is derived from aspartate.

Threonine biosynthesis, aspartate => homoserine => threonine (module M00018, complete in this genome):
(1) L-Aspartate => 4-Phospho-L-aspartate. ATP + L-Aspartate <=> ADP + 4-Phospho-L-aspartate (R00480, EC 2.7.2.4). Catalysed by aspartate kinase: SPAB_05199; bifunctional aspartokinase / homoserine dehydrogenase 1: SPAB_00002; bifunctional aspartokinase / homoserine dehydrogenase 2: SPAB_05082.
(2) 4-Phospho-L-aspartate => L-Aspartate 4-semialdehyde. L-Aspartate 4-semialdehyde + Orthophosphate + NADP+ <=> 4-Phospho-L-aspartate + NADPH + H+ (R02291, EC 1.2.1.11). Catalysed by aspartate-semialdehyde dehydrogenase: SPAB_04395.
(3) L-Aspartate 4-semialdehyde <=> L-Homoserine. L-Homoserine + NAD+ <=> L-Aspartate 4-semialdehyde + NADH + H+ (R01773, EC 1.1.1.3). Catalysed by bifunctional aspartokinase / homoserine dehydrogenase 1: SPAB_00002; bifunctional aspartokinase / homoserine dehydrogenase 2: SPAB_05082. Alternatively: L-Homoserine + NADP+ <=> L-Aspartate 4-semialdehyde + NADPH + H+ (R01775, EC 1.1.1.3). Catalysed by bifunctional aspartokinase / homoserine dehydrogenase 1: SPAB_00002; bifunctional aspartokinase / homoserine dehydrogenase 2: SPAB_05082.
(4) L-Homoserine => O-Phospho-L-homoserine. ATP + L-Homoserine <=> ADP + O-Phospho-L-homoserine (R01771, EC 2.7.1.39). Catalysed by homoserine kinase: SPAB_00003.
(5) O-Phospho-L-homoserine => L-Threonine. O-Phospho-L-homoserine + H2O <=> L-Threonine + Orthophosphate (R01466, EC 4.2.3.1). Catalysed by threonine synthase: SPAB_00004.

Serine biosynthesis, glycerate-3P => serine (module M00020, complete in this genome):
(1) 3-Phospho-D-glycerate <=> 3-Phosphonooxypyruvate. 3-Phospho-D-glycerate + NAD+ <=> 3-Phosphonooxypyruvate + NADH + H+ (R01513, EC 1.1.1.95). Catalysed by D-3-phosphoglycerate dehydrogenase / 2-oxoglutarate reductase: SPAB_03816.
(2) 3-Phosphonooxypyruvate <=> O-Phospho-L-serine. O-Phospho-L-serine + 2-Oxoglutarate <=> 3-Phosphonooxypyruvate + L-Glutamate (R04173, EC 2.6.1.52). Catalysed by phosphoserine aminotransferase: SPAB_02539.
(3) O-Phospho-L-serine => L-Serine. O-Phospho-L-serine + H2O <=> L-Serine + Orthophosphate (R00582, EC 3.1.3.3). Catalysed by phosphoserine phosphatase: SPAB_05756.

Glycine cleavage system (module M00621, complete in this genome):
(1) Glycine + Lipoylprotein <=> [Protein]-S8-aminomethyldihydrolipoyllysine + CO2 (R03425, EC 1.4.4.2). Catalysed by glycine cleavage system P protein (glycine dehydrogenase): SPAB_03802.
(2) [Protein]-S8-aminomethyldihydrolipoyllysine + Tetrahydrofolate <=> Dihydrolipoylprotein + 5,10-Methylenetetrahydrofolate + Ammonia (R04125, EC 2.1.2.10). Catalysed by glycine cleavage system T protein (aminomethyltransferase): SPAB_03805.
(3) Dihydrolipoylprotein => Lipoylprotein. Dihydrolipoylprotein + NAD+ <=> Lipoylprotein + NADH + H+ (R03815, EC 1.8.1.4). Catalysed by dihydrolipoyl dehydrogenase: SPAB_00192.
(4) From the substrate of step 2: Glycine + Tetrahydrofolate => Ammonia + 5,10-Methylenetetrahydrofolate. Glycine + Tetrahydrofolate + NAD+ <=> 5,10-Methylenetetrahydrofolate + Ammonia + CO2 + NADH + H+ (R01221, EC 1.4.1.27). Catalysed by glycine cleavage system P protein (glycine dehydrogenase): SPAB_03802; dihydrolipoyl dehydrogenase: SPAB_00192; glycine cleavage system T protein (aminomethyltransferase): SPAB_03805; glycine cleavage system H protein: SPAB_03803.

Further reactions:
* Glycine <=> L-Serine. 5,10-Methylenetetrahydrofolate + Glycine + H2O <=> Tetrahydrofolate + L-Serine (R00945, EC 2.1.2.1). Catalysed by glycine hydroxymethyltransferase: SPAB_00375.
* L-Serine => Pyruvate. L-Serine <=> Pyruvate + Ammonia (R00220, EC 4.3.1.17, 4.3.1.19). Catalysed by L-serine dehydratase: SPAB_00816, SPAB_01388, SPAB_03695, SPAB_04043; threonine dehydratase: SPAB_04047, SPAB_04850.
* L-Threonine <=> Glycine. L-Threonine <=> Glycine + Acetaldehyde (R00751, EC 4.1.2.48). Catalysed by threonine aldolase: SPAB_02590.
* Glycine <=> L-2-Amino-3-oxobutanoic acid. Acetyl-CoA + Glycine <=> CoA + L-2-Amino-3-oxobutanoic acid (R00371, EC 2.3.1.29). Catalysed by glycine C-acetyltransferase: SPAB_04606.
* Glycine <=> L-Allothreonine. L-Allothreonine <=> Glycine + Acetaldehyde (R06171, EC 4.1.2.48). Catalysed by threonine aldolase: SPAB_02590.
* L-Allothreonine => L-2-Amino-3-oxobutanoic acid. L-Allothreonine + NADP+ <=> L-2-Amino-3-oxobutanoic acid + NADPH + H+ (R10851, EC 1.1.1.381). Catalysed by 3-hydroxy acid dehydrogenase / malonic semialdehyde reductase: SPAB_01798.
* L-Threonine => 2-Oxobutanoate. L-Threonine <=> 2-Oxobutanoate + Ammonia (R00996, EC 4.3.1.19). Catalysed by threonine dehydratase: SPAB_04047, SPAB_04850.
* L-Threonine => L-2-Amino-3-oxobutanoic acid. L-Threonine + NAD+ <=> L-2-Amino-3-oxobutanoic acid + NADH + H+ (R01465, EC 1.1.1.103). Catalysed by threonine 3-dehydrogenase: SPAB_04605.
* L-Serine <=> D-Serine (R00589, EC 5.1.1.10). Catalysed by amino-acid racemase: SPAB_03754.
* D-Serine <=> Pyruvate. D-Serine <=> Pyruvate + Ammonia (R00221, EC 4.3.1.18). Catalysed by D-serine dehydratase: SPAB_04730.
* L-Serine => Phosphatidylserine. CDP-diacylglycerol + L-Serine <=> CMP + Phosphatidylserine (R01800, EC 2.7.8.8). Catalysed by CDP-diacylglycerol---serine O-phosphatidyltransferase: SPAB_00323.
* L-Serine => L-Tryptophan. L-Serine + Indoleglycerol phosphate <=> L-Tryptophan + D-Glyceraldehyde 3-phosphate + H2O (R02722, EC 4.2.1.20). Catalysed by tryptophan synthase alpha chain: SPAB_01518; tryptophan synthase beta chain: SPAB_01519.
* D-Glycerate <=> Hydroxypyruvate. D-Glycerate + NAD+ <=> Hydroxypyruvate + NADH + H+ (R01388, EC 1.1.1.81). Catalysed by glyoxylate/hydroxypyruvate/2-ketogluconate reductase: SPAB_04530; glyoxylate/hydroxypyruvate reductase: SPAB_02402.
* D-Glycerate <=> Hydroxypyruvate. D-Glycerate + NADP+ <=> Hydroxypyruvate + NADPH + H+ (R01392, EC 1.1.1.79, 1.1.1.81). Catalysed by glyoxylate/hydroxypyruvate/2-ketogluconate reductase: SPAB_04530; glyoxylate/hydroxypyruvate reductase: SPAB_02402.
* D-Glycerate => 2-Phospho-D-glycerate. D-Glycerate + ATP <=> 2-Phospho-D-glycerate + ADP (R08572, EC 2.7.1.165). Catalysed by glycerate 2-kinase: SPAB_00457, SPAB_03039, SPAB_03680, SPAB_04053.
* 2-Phospho-D-glycerate <=> 3-Phospho-D-glycerate (R01518, EC 5.4.2.11, 5.4.2.12). Catalysed by 2,3-bisphosphoglycerate-dependent phosphoglycerate mutase: SPAB_02750; 2,3-bisphosphoglycerate-independent phosphoglycerate mutase: SPAB_04601; 2,3-bisphosphoglycerate-dependent phosphoglycerate mutase: SPAB_05763.

Compounds on the reference map, across all species:
CO2; Ammonia; Pyruvate; Glycine; Glyoxylate; L-Aspartate; L-Serine; L-Tryptophan; L-Cysteine; Tetrahydrofolate; 2-Oxobutanoate; Choline; 5,10-Methylenetetrahydrofolate; Hydroxypyruvate; L-Threonine; 3-Phospho-D-glycerate; Sarcosine; D-Glycerate; L-Homoserine; Creatine; 5-Aminolevulinate; L-Aspartate 4-semialdehyde; Methylglyoxal; Betaine aldehyde; Guanidinoacetate; 2-Phospho-D-glycerate; Betaine; D-Serine; 1,3-Diaminopropane; O-Phospho-L-serine; N,N-Dimethylglycine; O-Phospho-L-homoserine; [Protein]-S8-aminomethyldihydrolipoyllysine; Aminoacetone; Lipoylprotein; L-Cystathionine; Phosphatidylserine; Dihydrolipoylprotein; 4-Phospho-L-aspartate; (R)-1-Aminopropan-2-ol; 3-Phosphonooxypyruvate; L-2,4-Diaminobutanoate; L-2-Amino-3-oxobutanoic acid; L-Allothreonine; Ectoine; N(gamma)-Acetyldiaminobutyrate; 5-Hydroxyectoine; N(alpha)-Acetyl-L-2,4-diaminobutyrate

Modules complete in this genome:
* Serine biosynthesis, glycerate-3P => serine (M00020)
* Threonine biosynthesis, aspartate => homoserine => threonine (M00018)
* Glycine cleavage system (M00621)

Related pathways:
* Glycolysis / Gluconeogenesis; Citrate cycle (TCA cycle); Purine metabolism; Alanine, aspartate and glutamate metabolism; Cysteine and methionine metabolism; Valine, leucine and isoleucine biosynthesis; Lysine biosynthesis; Arginine and proline metabolism; Cyanoamino acid metabolism; D-Amino acid metabolism; Glycerophospholipid metabolism; Sphingolipid metabolism; Pyruvate metabolism; Glyoxylate and dicarboxylate metabolism; Propanoate metabolism; Methane metabolism; Porphyrin metabolism; Sulfur metabolism
